Glutathione metabolism - Trichoderma reesei QM6a
KEGG pathway tre00480
Organism: Trichoderma reesei QM6a (Eukaryotes > Fungi > Ascomycetes > Sordariomycetes)
The steps and any description are KEGG's general ones. This genome's genes are matched to them by orthology.
Class: Metabolism > Metabolism of other amino acids

Glutathione biosynthesis, glutamate => glutathione (module M00118, complete in this genome)
Step 1: L-Glutamate => gamma-L-Glutamyl-L-cysteine. ATP + L-Glutamate + L-Cysteine <=> ADP + Orthophosphate + gamma-L-Glutamyl-L-cysteine (R00894, EC 6.3.2.2). Catalysed by glutamate---cysteine ligase catalytic subunit: TRIREDRAFT_57430; glutamate---cysteine ligase regulatory subunit: TRIREDRAFT_75838.
Step 2: gamma-L-Glutamyl-L-cysteine => Glutathione. ATP + gamma-L-Glutamyl-L-cysteine + Glycine <=> ADP + Orthophosphate + Glutathione (R00497, EC 6.3.2.3). Catalysed by glutathione synthase: TRIREDRAFT_104972.

Further reactions
* 5-Oxoproline => L-Glutamate. ATP + 5-Oxoproline + 2 H2O <=> ADP + Orthophosphate + L-Glutamate (R00251, EC 3.5.2.9). Catalysed by 5-oxoprolinase (ATP-hydrolysing): TRIREDRAFT_68230, TRIREDRAFT_79153.
* NADPH + Glutathione disulfide => NADP+ + Glutathione. 2 Glutathione + NADP+ <=> Glutathione disulfide + NADPH + H+ (R00115, EC 1.8.1.7). Catalysed by glutathione reductase (NADPH): TRIREDRAFT_53567.
* Glutathione => Cys-Gly + L-Glutamate. Glutathione + H2O <=> Cys-Gly + L-Glutamate (R00494, EC 3.4.19.13). Catalysed by gamma-glutamyltranspeptidase / glutathione hydrolase: TRIREDRAFT_5337, TRIREDRAFT_5645, TRIREDRAFT_69811, TRIREDRAFT_80911.
* Cys-Gly => Glycine + L-Cysteine. Cys-Gly + H2O <=> L-Cysteine + Glycine (R00899, EC 3.4.13.-). Catalysed by Cys-Gly metallodipeptidase DUG1: TRIREDRAFT_120675.
* Glutathione + L-Amino acid => (5-L-Glutamyl)-L-amino acid + Cys-Gly. Glutathione + L-Amino acid <=> Cys-Gly + (5-L-Glutamyl)-L-amino acid (R01262, EC 2.3.2.2). Catalysed by gamma-glutamyltranspeptidase / glutathione hydrolase: TRIREDRAFT_5337, TRIREDRAFT_5645, TRIREDRAFT_69811, TRIREDRAFT_80911.
* RX + Glutathione => R-S-Glutathione. RX + Glutathione <=> Halide + R-S-Glutathione (R03522, EC 2.5.1.18). Catalysed by glutathione S-transferase: TRIREDRAFT_104390, TRIREDRAFT_107554, TRIREDRAFT_109998, TRIREDRAFT_110853, TRIREDRAFT_22830, TRIREDRAFT_41895, TRIREDRAFT_54179, TRIREDRAFT_54886, TRIREDRAFT_66432, TRIREDRAFT_68941, TRIREDRAFT_74103; glutathione dehydrogenase/transferase: TRIREDRAFT_112633, TRIREDRAFT_56819.
* R-S-Glutathione => R-S-Cysteinylglycine + L-Glutamate. R-S-Glutathione + H2O <=> R-S-Cysteinylglycine + L-Glutamate (R03916, EC 2.3.2.2). Catalysed by gamma-glutamyltranspeptidase / glutathione hydrolase: TRIREDRAFT_5337, TRIREDRAFT_5645, TRIREDRAFT_69811, TRIREDRAFT_80911.
* R-S-Cysteinylglycine => S-Substituted L-cysteine + Glycine. R-S-Cysteinylglycine + H2O <=> S-Substituted L-cysteine + Glycine (R04951, EC 3.4.13.-). Catalysed by Cys-Gly metallodipeptidase DUG1: TRIREDRAFT_120675.
* Glutathione <=> Cys-Gly + 5-Oxoproline (R11861, EC 4.3.2.7). Catalysed by glutathione-specific gamma-glutamylcyclotransferase: TRIREDRAFT_33207.
* Tryparedoxin => Tryparedoxin disulfide. 2'-Deoxyribonucleoside diphosphate + Tryparedoxin disulfide + H2O <=> Ribonucleoside diphosphate + Tryparedoxin (R08363, EC 1.17.4.1). Catalysed by ribonucleoside-diphosphate reductase subunit M1: TRIREDRAFT_74047; ribonucleoside-diphosphate reductase subunit M2: TRIREDRAFT_74235.
* Trypanothione => Trypanothione disulfide. 2'-Deoxyribonucleoside diphosphate + Trypanothione disulfide + H2O <=> Ribonucleoside diphosphate + Trypanothione (R08364, EC 1.17.4.1). Catalysed by ribonucleoside-diphosphate reductase subunit M1: TRIREDRAFT_74047; ribonucleoside-diphosphate reductase subunit M2: TRIREDRAFT_74235.
* NADP+ => NADPH. Isocitrate + NADP+ <=> 2-Oxoglutarate + CO2 + NADPH + H+ (R00267, EC 1.1.1.42). Catalysed by isocitrate dehydrogenase: TRIREDRAFT_52055.
* NADP+ => NADPH. 6-Phospho-D-gluconate + NADP+ <=> D-Ribulose 5-phosphate + CO2 + NADPH + H+ (R01528, EC 1.1.1.44). Catalysed by 6-phosphogluconate dehydrogenase: pgd1 (TRIREDRAFT_72685).
* NADP+ => NADPH. beta-D-Glucose 6-phosphate + NADP+ <=> D-Glucono-1,5-lactone 6-phosphate + NADPH + H+ (R02736, EC 1.1.1.363, 1.1.1.49). Catalysed by glucose-6-phosphate 1-dehydrogenase: zwf1 (TRIREDRAFT_75769).
* L-Ornithine => Putrescine. L-Ornithine <=> Putrescine + CO2 (R00670, EC 4.1.1.17). Catalysed by ornithine decarboxylase: TRIREDRAFT_77119.
* Putrescine => Spermidine. S-Adenosylmethioninamine + Putrescine <=> 5'-Methylthioadenosine + Spermidine (R01920, EC 2.5.1.16). Catalysed by spermidine synthase: spe3 (TRIREDRAFT_120646).
* Cadaverine => Aminopropylcadaverine. S-Adenosylmethioninamine + Cadaverine <=> 5'-Methylthioadenosine + Aminopropylcadaverine (R08359, EC 2.5.1.16). Catalysed by spermidine synthase: spe3.

Modules complete in this genome
* Glutathione biosynthesis, glutamate => glutathione (M00118)
